SRR9205603.asm1 (Gibbons-Lab/2021_microbiome_course_data): Purine and Pyrimidine Biosynthesis
Organism: an organism or community that the file does not name
28 reactions and 30 genes.
The model file names no subsystems; reactions are grouped by the subsystem or pathway that their identifiers have in BiGG, VMH, KEGG or MetaCyc, so a group may be only a fragment of its pathway.

- L-Aspartate + GTP + IMP -> N6-(1,2-Dicarboxyethyl)-AMP + GDP + 2 H+ + Phosphate in the cytosol. Adenylosuccinate synthase (EC 6.3.4.4), encoded by k141_9_16. Rhea 15753, 15754; KEGG R01135; MetaNetX MNXR95495.
- N6-(1,2-Dicarboxyethyl)-AMP <-> AMP + Fumarate in the cytosol. Adenylsuccinate lyase (EC 4.3.2.2), encoded by k141_2_7. Rhea 16853, 16854; KEGG R01083; MetaNetX MNXR95493.
- (S)-2-[5-Amino-1-(5-phospho-D-ribosyl)imidazole-4-carboxamido]succinate <-> 5-Amino-1-(5-Phospho-D-ribosyl)imidazole-4-carboxamide + Fumarate in the cytosol. Adenylosuccinate lyase (EC 4.3.2.2), encoded by k141_2_7. Rhea 23920, 23921; KEGG R04559; MetaNetX MNXR108966.
- 10-Formyltetrahydrofolate + 5-Amino-1-(5-Phospho-D-ribosyl)imidazole-4-carboxamide <-> 5-Formamido-1-(5-phospho-D-ribosyl)imidazole-4-carboxamide + 5,6,7,8-Tetrahydrofolate in the cytosol. Phosphoribosylaminoimidazolecarboxamide formyltransferase (EC 2.1.2.3), encoded by k141_111_247 or k141_39_33. Rhea 22192, 22193; KEGG R04560; MetaNetX MNXR95639.
- H2O + IMP <-> 5-Formamido-1-(5-phospho-D-ribosyl)imidazole-4-carboxamide in the cytosol. IMP cyclohydrolase (EC 2.1.2.3, 3.5.4.10), encoded by k141_111_247 or k141_39_33. Rhea 18445, 18446; KEGG R01127; MetaNetX MNXR100783.
- 10-Formyltetrahydrofolate + N1-(5-Phospho-D-ribosyl)glycinamide <-> N2-Formyl-N1-(5-phospho-D-ribosyl)glycinamide + H+ + 5,6,7,8-Tetrahydrofolate in the cytosol. Phosphoribosylglycinamide formyltransferase (EC 2.1.2.2), encoded by k141_145_58 or k141_157_13 or k141_82_28 or k141_93_27. Rhea 15053, 15054; KEGG R04325; MetaNetX MNXR99623.
- ATP + N2-Formyl-N1-(5-phospho-D-ribosyl)glycinamide + L-Glutamine + H2O -> ADP + 2-(Formamido)-N1-(5-phospho-D-ribosyl)acetamidine + L-Glutamate + 2 H+ + Phosphate in the cytosol. Phosphoribosylformylglycinamidine synthase (EC 6.3.5.3), encoded by k141_33_10. Rhea 17129, 17130; MetaNetX MNXR138721.
- ATP + 2-(Formamido)-N1-(5-phospho-D-ribosyl)acetamidine -> ADP + 5-amino-1-(5-phospho-D-ribosyl)imidazole + H+ + Phosphate in the cytosol. Phosphoribosylaminoimidazole synthase (EC 6.3.3.1), encoded by k141_145_58. Rhea 23032, 23033; MetaNetX MNXR138720.
- 5-amino-1-(5-phospho-D-ribosyl)imidazole + ATP + Bicarbonate -> 5-phosphoribosyl-5-carboxyaminoimidazole + ADP + H+ + Phosphate in the cytosol. Phosphoribosylaminoimidazole carboxylase (EC 6.3.4.18), encoded by k141_157_13 or k141_32_35. Rhea 19317, 19318; MetaNetX MNXR95644.
- 5-amino-1-(5-phospho-D-ribosyl)imidazole-4-carboxylate <-> 5-phosphoribosyl-5-carboxyaminoimidazole in the cytosol. Phosphoribosylaminoimidazole carboxylase (mutase rxn) (EC 5.4.99.18), encoded by k141_32_35. Rhea 13193, 13194; KEGG R07405; MetaNetX MNXR95645.
- (S)-Dihydroorotate + Fumarate -> Orotate + Succinate in the cytosol. Fumarate dependent DHORD (EC 1.3.98.1), encoded by k141_42_5 or k141_84_35. Rhea 30059, 30060; KEGG R01867; MetaNetX MNXR97425.
- Orotidine 5'-phosphate + Diphosphate <-> Orotate + 5-Phospho-alpha-D-ribose 1-diphosphate in the cytosol. Orotate phosphoribosyltransferase (EC 2.4.2.10), encoded by k141_111_170. Rhea 10380, 10381; KEGG R01870; MetaNetX MNXR102231.
- L-Glutamine + H2O + 5-Phospho-alpha-D-ribose 1-diphosphate -> L-Glutamate + Diphosphate + 5-Phospho-beta-D-ribosylamine in the cytosol. Glutamine phosphoribosyldiphosphate amidotransferase (EC 2.4.2.14), encoded by k141_112_6 or k141_69_20. Rhea 14905, 14906; KEGG R01072; MetaNetX MNXR100287.
- ATP + Glycine + 5-Phospho-beta-D-ribosylamine <-> ADP + N1-(5-Phospho-D-ribosyl)glycinamide + H+ + Phosphate in the cytosol. Phosphoribosylglycinamide synthase (EC 6.3.4.13), encoded by k141_145_58. KEGG R04144; MetaNetX MNXR103139.
- ATP + Formate + N1-(5-Phospho-D-ribosyl)glycinamide -> ADP + N2-Formyl-N1-(5-phospho-D-ribosyl)glycinamide + H+ + Phosphate in the cytosol. GAR transformylase-T (EC 2.1.2.-), encoded by k141_157_13 or k141_93_27. Rhea 24829, 24830; KEGG R06974; MetaNetX MNXR100042.
- L-Aspartate + Carbamoyl phosphate -> N-Carbamoyl-L-aspartate + H+ + Phosphate in the cytosol. Aspartate carbamoyltransferase (EC 2.1.3.2), encoded by k141_112_8 or k141_157_44 or (k141_157_44 and k141_59_139). Rhea 20013, 20014; KEGG R01397; MetaNetX MNXR96080.
- (S)-Dihydroorotate + H2O <-> N-Carbamoyl-L-aspartate + H+ in the cytosol. Dihydroorotase (EC 3.5.2.3), encoded by k141_112_8 or k141_137_162 or k141_59_139. Rhea 24296, 24297; KEGG R01993; MetaNetX MNXR97428.
- ATP + L-Glutamine + H2O + UTP -> ADP + CTP + L-Glutamate + 2 H+ + Phosphate in the cytosol. CTP synthase (glutamine) (EC 6.3.4.2), encoded by k141_162_62. Rhea 26426, 26427; KEGG R00573; MetaNetX MNXR96945.
- (S)-Dihydroorotate + Ubiquinone-8 -> Orotate + Ubiquinol-8 in the cytosol. Dihydoorotic acid dehydrogenase (quinone8), encoded by k141_42_6 or (k141_42_5 and k141_42_6). Rhea 28687, 28688; MetaNetX MNXR97418.
- (S)-Dihydroorotate + Menaquinone 8 -> Menaquinol 8 + Orotate in the cytosol. Dihydroorotic acid (menaquinone-8), encoded by k141_42_5 and k141_42_6. Rhea 29199, 29200; MetaNetX MNXR97421.
- (S)-Dihydroorotate + O2 -> Hydrogen peroxide + Orotate in the cytosol. Dihydoorotic acid dehydrogenase  irreversible (EC 1.3.99.11), encoded by k141_42_5 or (k141_42_5 and k141_42_6). Rhea 15441, 15442; MetaNetX MNXR97426.
- H2O + IMP + NAD+ -> H+ + NADH + Xanthosine 5'-phosphate in the cytosol. IMP dehydrogenase (EC 1.1.1.205), encoded by k141_2_21. Rhea 11708, 11709; KEGG R01130; MetaNetX MNXR100830.
- ATP + Ammonium + Xanthosine 5'-phosphate -> AMP + GMP + 2 H+ + Diphosphate in the cytosol. GMP synthase (EC 6.3.5.2), encoded by k141_140_36 or k141_14_25. Rhea 18301, 18302; KEGG R01230; MetaNetX MNXR100383.
- DATP + GMP <-> DADP + GDP in the cytosol. Guanylate kinase  GMPdATP (EC 2.7.4.8), encoded by k141_51_33. MetaNetX MNXR100145.
- ATP + L-Glutamine + H2O + Xanthosine 5'-phosphate -> AMP + L-Glutamate + GMP + 2 H+ + Diphosphate in the cytosol. GMP synthase (EC 6.3.5.2), encoded by k141_140_36 or k141_14_25. Rhea 11680, 11681; KEGG R01231; MetaNetX MNXR100384.
- H+ + Orotidine 5'-phosphate -> CO2 + UMP in the cytosol. Orotidine-5'-phosphate decarboxylase (EC 4.1.1.23), encoded by k141_121_99. Rhea 11596, 11597; KEGG R00965; MetaNetX MNXR102190.
- 5-amino-1-(5-phospho-D-ribosyl)imidazole-4-carboxylate + L-Aspartate + ATP -> (S)-2-[5-Amino-1-(5-phospho-D-ribosyl)imidazole-4-carboxamido]succinate + ADP + H+ + Phosphate in the cytosol. Phosphoribosylaminoimidazolesuccinocarboxamide synthase (EC 6.3.2.6), encoded by k141_140_8. Rhea 22628, 22629; KEGG R04591; MetaNetX MNXR108987.
- Alpha-D-Ribose 5-phosphate + Uracil <-> H2O + Pseudouridine 5 phosphate in the cytosol. YUMP synthetase, encoded by k141_76_6 or (k141_111_77 and k141_2_6). MetaNetX MNXR103310.